Alcanivorax-pacificus (paromita98/RECONSTRUCTION-OF-GENOME-SCALE-METABOLIC-MODEL): ammonia assimilation cycle II
Organism: Isoalcanivorax pacificus
4 reactions and 3 genes.

reaction | equation | compartment | EC | gene rule | PMID
rxn31278_c0: glutamine synthetase, putative | NH3 + ATP + Undecaprenyl-diphospho-N-acetylmuramoyl-(N-acetylglucosamine)-L-alanyl-D-glutamyl-L-lysyl-D-alanyl-D-alanine -> Phosphate + H+ + ADP + Undecaprenyl-diphospho-N-acetylmuramoyl-(N-acetylglucosamine)-L-alanyl-D-glutaminyl-L-lysyl-D-alanyl-D-alanine | cytosol | 6.3.1.2 | NZ_CP004387_1_2773371_2774696 or NZ_CP004387_1_320832_322229 | -
rxn31279_c0: glutamine synthetase, putative | NH3 + ATP + Undecaprenyl-diphospho-N-acetylmuramoyl--N-acetylglucosamine-L-ala-D-glu-meso-2-6-diaminopimeloyl-D-ala-D-ala -> Phosphate + H+ + ADP + Undecaprenyl-diphospho-N-acetylmuramoyl-(N-acetylglucosamine)-L-alanyl-D-glutaminyl-meso-2,6-diaminopimeloyl-D-alanyl-D-alanine | cytosol | 6.3.1.2 | NZ_CP004387_1_2773371_2774696 or NZ_CP004387_1_320832_322229 | -
rxn00187_c0: L-Glutamate:ammonia ligase (ADP-forming) | NH3 + ATP + L-Glutamate -> Phosphate + H+ + ADP + L-Glutamine | cytosol | 6.3.1.2 | NZ_CP004387_1_2773371_2774696 or NZ_CP004387_1_320832_322229 | -
rxn05760_c0: L-Glutamate:ferredoxin oxidoreductase (transaminating) | 2 H+ + 2-Oxoglutarate + L-Glutamine + 2 Reducedferredoxin -> 2 L-Glutamate + 2 Oxidizedferredoxin | cytosol | 1.4.7.1 | NZ_CP004387_1_357117_361508 | -

Genes: NZ_CP004387_1_2773371_2774696, NZ_CP004387_1_320832_322229, NZ_CP004387_1_357117_361508